KBase model GCF_000196495.1: Valine, leucine and isoleucine degradation
Organism: Aliivibrio salmonicida LFI1238
6 reactions and 4 genes.
The model file names no subsystems; reactions are grouped by the subsystem or pathway that their identifiers have in BiGG, VMH, KEGG or MetaCyc, so a group may be only a fragment of its pathway.

reaction | equation | compartment | EC | gene rule | PMID
rxn02933_c0: (2S,3S)-3-hydroxy-2-methylbutanoyl-CoA:NAD+ oxidoreductase | NAD + 2-methyl-3-hydroxy-butyryl-CoA <=> NADH + H+ + 2-Methylacetoacetyl-CoA | cytosol | 1.1.1.178, 1.1.1.35 | VSAL_RS15630 and VSAL_RS11885 | -
rxn00676_c0: acetyl-CoA:propanoyl-CoA 2-C-acetyltransferase | Acetyl-CoA + Propionyl-CoA <=> CoA + 2-Methylacetoacetyl-CoA | cytosol | 2.3.1.16, 2.3.1.9 | VSAL_RS11890 and VSAL_RS15625 | -
rxn02949_c0: (S)-3-Hydroxyisobutyryl-CoA hydro-lyase | H2O + Methacrylyl-CoA <=> (S)-3-Hydroxyisobutyryl-CoA | cytosol | 4.2.1.17 | VSAL_RS15630 and VSAL_RS11885 | -
rxn02934_c0: (2S,3S)-3-Hydroxy-2-methylbutanoyl-CoA hydro-liase | 2-methyl-3-hydroxy-butyryl-CoA <=> H2O + Tiglyl-CoA | cytosol | 4.2.1.17 | VSAL_RS15630 and VSAL_RS11885 | -
rxn01575_c0: L-Isoleucine:2-oxoglutarate aminotransferase | L-Glutamate + 3MOP => 2-Oxoglutarate + L-Isoleucine | cytosol | 2.6.1.42 | - | -
rxn00806_c0: L-Leucine:2-oxoglutarate aminotransferase | L-Glutamate + 4MOP => 2-Oxoglutarate + L-Leucine | cytosol | 2.6.1.42, 2.6.1.6, 2.6.1.67 | - | -

Genes: VSAL_RS15630, VSAL_RS11885, VSAL_RS11890, VSAL_RS15625